SRR9206302.asm1 (Gibbons-Lab/2021_microbiome_course_data): Transport
Organism: an organism or community that the file does not name
106 reactions and 55 genes.
The model file names no subsystems; reactions are grouped by the subsystem or pathway that their identifiers have in BiGG, VMH, KEGG or MetaCyc, so a group may be only a fragment of its pathway.

1. 3 methylbutanoic acid transport H symport
   3 methylbutanoic acid [cytosol] + H+ [cytosol] <=> 3 methylbutanoic acid [extracellular space] + H+ [extracellular space]

2. Trans-4-Hydroxy-L-proline transport (transport mechanism unknown - evidence from biolog data)
   Trans 4 Hydroxy L proline [extracellular space] <=> Trans 4 Hydroxy L proline [cytosol]

3. N-Acetyl-D-glucosamine transport via PEP:Pyr PTS
   N-Acetyl-D-glucosamine [extracellular space] + Phosphoenolpyruvate [cytosol] => N-Acetyl-D-glucosamine 6-phosphate [cytosol] + Pyruvate [cytosol]
   Genes: k141_47_62

4. Galactose transport via PTS
   D-Galactose [extracellular space] + Phosphoenolpyruvate [cytosol] <=> D-Galactose 6-phosphate [cytosol] + Pyruvate [cytosol]
   Genes: k141_47_62

5. L-alanine transport via ABC system
   L-Alanine [extracellular space] + ATP [cytosol] + H2O [cytosol] => ADP [cytosol] + L-Alanine [cytosol] + H+ [cytosol] + Phosphate [cytosol]
   Genes: k141_23_19 or k141_45_130 or k141_46_29

6. ARBT6Pt
   Arbutin 6-phosphate [extracellular space] <=> Arbutin 6-phosphate [cytosol]

7. Arbutin transport via PEPPyr PTS
   Arbutin [extracellular space] + Phosphoenolpyruvate [cytosol] => Arbutin 6-phosphate [cytosol] + Pyruvate [cytosol]
   Genes: k141_47_62

8. L-arabinose transport via proton symport
   L-Arabinose [extracellular space] + H+ [extracellular space] => L-Arabinose [cytosol] + H+ [cytosol]
   Genes: k141_74_139

9. L-aspartate transport via ABC system, EC 3.6.3.21
   L-Aspartate [extracellular space] + ATP [cytosol] + H2O [cytosol] => ADP [cytosol] + L-Aspartate [cytosol] + H+ [cytosol] + Phosphate [cytosol]
   Genes: k141_45_130 or k141_46_29 or k141_71_71

10. Calcium efflux  via ABC system, EC 3.6.3.8
   ATP [cytosol] + Calcium [cytosol] + H2O [cytosol] => ADP [cytosol] + Calcium [extracellular space] + H+ [cytosol] + Phosphate [cytosol]
   Genes: k141_9_134

11. Cadmium transport out via ABC system, EC 3.6.3.3, 3.6.3.46
   ATP [cytosol] + Cadmium [cytosol] + H2O [cytosol] => ADP [cytosol] + Cadmium [extracellular space] + H+ [cytosol] + Phosphate [cytosol]
   Genes: k141_50_93 or k141_74_146

12. Cadminum transport out via antiport
   Cadmium [cytosol] + H+ [extracellular space] + Potassium [extracellular space] => Cadmium [extracellular space] + H+ [cytosol] + Potassium [cytosol]
   Genes: k141_50_34

13. Choline transport via ABC system
   ATP [cytosol] + Choline [extracellular space] + H2O [cytosol] => ADP [cytosol] + Choline [cytosol] + H+ [cytosol] + Phosphate [cytosol]
   Genes: k141_45_62 or k141_61_110

14. L-cysteine transport via ABC system, EC 3.6.3.21
   ATP [cytosol] + L-Cysteine [extracellular space] + H2O [cytosol] => ADP [cytosol] + L-Cysteine [cytosol] + H+ [cytosol] + Phosphate [cytosol]
   Genes: k141_21_66 or k141_45_130 or k141_46_29

15. Major Facilitator(MFS) TCDB:2.A.1.14.6
   Chloride [extracellular space] <=> Chloride [cytosol]
   Genes: k141_61_45

16. D-alanine transport via proton symport
   D-Alanine [extracellular space] + H+ [extracellular space] => D-Alanine [cytosol] + H+ [cytosol]
   Genes: k141_74_111

17. Dodecanoate transport via proton symport
   Dodecanoate (n-C12:0) [periplasm] + H+ [periplasm] => Dodecanoate (n-C12:0) [cytosol] + H+ [cytosol]

18. Dihydroxyacetone transport via facilitated diffusion
   Dihydroxyacetone [extracellular space] <=> Dihydroxyacetone [cytosol]
   Genes: k141_17_77

19. Diacetyl diffusion
   Diacetyl [cytosol] <=> Diacetyl [extracellular space]

20. D-serine transport via proton symport
   H+ [extracellular space] + D-Serine [extracellular space] => H+ [cytosol] + D-Serine [cytosol]
   Genes: k141_74_111

21. Ethanolamine transport inout via proton symport
   Ethanolamine [extracellular space] + H+ [extracellular space] => Ethanolamine [cytosol] + H+ [cytosol]

22. Iron (II) transport via ABC system
   ATP [cytosol] + Fe2+ [extracellular space] + H2O [cytosol] => ADP [cytosol] + Fe2+ [cytosol] + H+ [cytosol] + Phosphate [cytosol]
   Genes: k141_20_12 or k141_47_44

23. Iron (III) transport via ABC system, EC 3.6.3.30
   ATP [cytosol] + Iron (Fe3+) [extracellular space] + H2O [cytosol] => ADP [cytosol] + Iron (Fe3+) [cytosol] + H+ [cytosol] + Phosphate [cytosol]
   Genes: k141_17_203 or k141_20_12 or k141_20_13 or k141_50_88 or (k141_17_203 and k141_20_13) or (k141_20_12 and k141_20_13) or (k141_23_19 and k141_45_130)

24. Iron  III  dicitrate transport via ABC system
   ATP [cytosol] + 2 Citrate [extracellular space] + Iron (Fe3+) [extracellular space] + H2O [cytosol] => ADP [cytosol] + 2 Citrate [cytosol] + Iron (Fe3+) [cytosol] + H+ [cytosol] + Phosphate [cytosol]
   Genes: k141_20_13 or k141_20_57 or (k141_20_13 and k141_50_88)

25. Formate transport in via proton symport
   Formate [extracellular space] + H+ [extracellular space] => Formate [cytosol] + H+ [cytosol]
   Genes: k141_21_99

26. D-fructose transport via PEP:Pyr PTS
   D-Fructose [extracellular space] + Phosphoenolpyruvate [cytosol] => D-Fructose 1-phosphate [cytosol] + Pyruvate [cytosol]
   Genes: k141_47_62

27. D-fructose transport in via proton symport (periplasm)
   D-Fructose [periplasm] + H+ [periplasm] => D-Fructose [cytosol] + H+ [cytosol]
   Genes: k141_74_139

28. Galactitol transport via PEP:Pyr PTS
   Galactitol [extracellular space] + Phosphoenolpyruvate [cytosol] => Galactitol 1-phosphate [cytosol] + Pyruvate [cytosol]
   Genes: k141_47_62

29. D-Galacturonate transport (transport mechanism unknown - evidence from biolog data)
   D-Galacturonate [extracellular space] <=> D-Galacturonate [cytosol]

30. D-galacturonate transport via proton symport, reversible
   D-Galacturonate [extracellular space] + H+ [extracellular space] => D-Galacturonate [cytosol] + H+ [cytosol]
   Genes: k141_17_17

31. D galactose transport in via proton symport
   D-Galactose [extracellular space] + H+ [extracellular space] => D-Galactose [cytosol] + H+ [cytosol]
   Genes: k141_74_139

32. D-glucosamine transport via PEP:Pyr PTS
   D-Glucosamine [extracellular space] + Phosphoenolpyruvate [cytosol] => D-Glucosamine 6-phosphate [cytosol] + Pyruvate [cytosol]
   Genes: k141_47_62

33. D-glucuronate transport via proton symport, reversible
   D-Glucuronate [extracellular space] + H+ [extracellular space] => D-Glucuronate [cytosol] + H+ [cytosol]
   Genes: k141_17_149 or k141_17_17

34. D-glucose transport via PEP:Pyr PTS
   D-Glucose [extracellular space] + Phosphoenolpyruvate [cytosol] => D-Glucose 6-phosphate [cytosol] + Pyruvate [cytosol]
   Genes: k141_47_62

35. L-glutamine transport via ABC system, EC 3.6.3.21
   ATP [cytosol] + L-Glutamine [extracellular space] + H2O [cytosol] => ADP [cytosol] + L-Glutamine [cytosol] + H+ [cytosol] + Phosphate [cytosol]
   Genes: k141_21_66 or k141_45_130 or k141_46_29 or k141_71_71 or k141_8_45

36. Glucan transport via ATP transporter
   ATP [cytosol] + Beta-1,3/1,4-glucan (Barley, n=6, Glc beta1->3,4 Glc) [extracellular space] + H2O [cytosol] => ADP [cytosol] + Beta-1,3/1,4-glucan (Barley, n=6, Glc beta1->3,4 Glc) [cytosol] + H+ [cytosol] + Phosphate [cytosol]

37. Glucan transport via ATP transporter
   ATP [cytosol] + Beta-1,3/1,4-glucan (Barley, n=4, Glc beta1->3,4 Glc) [extracellular space] + H2O [cytosol] => ADP [cytosol] + Beta-1,3/1,4-glucan (Barley, n=4, Glc beta1->3,4 Glc) [cytosol] + H+ [cytosol] + Phosphate [cytosol]

38. L-glutamate transport via ABC system, EC 3.6.3.21
   ATP [cytosol] + L-Glutamate [extracellular space] + H2O [cytosol] => ADP [cytosol] + L-Glutamate [cytosol] + H+ [cytosol] + Phosphate [cytosol]
   Genes: k141_45_130 or k141_46_29 or k141_71_71

39. Glycerol 3 phosphate transport in via proton symport
   Glycerol 3-phosphate [extracellular space] + H+ [extracellular space] => Glycerol 3-phosphate [cytosol] + H+ [cytosol]
   Genes: k141_61_118

40. Glycine betaine transport via ABC system
   ATP [cytosol] + Glycine betaine [extracellular space] + H2O [cytosol] => ADP [cytosol] + Glycine betaine [cytosol] + H+ [cytosol] + Phosphate [cytosol]
   Genes: k141_23_19 or k141_45_62 or k141_50_88 or k141_61_110

41. Glycerol-3-phosphate : phosphate antiporter
   Glycerol 3-phosphate [extracellular space] + Phosphate [cytosol] => Glycerol 3-phosphate [cytosol] + Phosphate [extracellular space]
   Genes: k141_61_118

42. Glycine transport via ABC system
   ATP [cytosol] + Glycine [periplasm] + H2O [cytosol] => ADP [cytosol] + Glycine [cytosol] + H+ [cytosol] + Phosphate [cytosol]
   Genes: k141_23_19 or k141_71_71

43. Glutathione transport
   ATP [cytosol] + Reduced glutathione [extracellular space] + H2O [cytosol] => ADP [cytosol] + Reduced glutathione [cytosol] + H+ [cytosol] + Phosphate [cytosol]
   Genes: k141_21_66 or k141_71_71

44. H2s transport (diffusion)
   Hydrogen sulfide [cytosol] <=> Hydrogen sulfide [extracellular space]
   Genes: none (spontaneous)

45. Hexadecanoate transport via proton symport
   H+ [periplasm] + Hexadecanoate (n-C16:0) [periplasm] => H+ [cytosol] + Hexadecanoate (n-C16:0) [cytosol]

46. L-histidine transport via ABC system, EC 3.6.3.21
   ATP [cytosol] + H2O [cytosol] + L-Histidine [extracellular space] => ADP [cytosol] + H+ [cytosol] + L-Histidine [cytosol] + Phosphate [cytosol]
   Genes: k141_45_130 or k141_46_29 or k141_61_114

47. L-isoleucine transport via ABC system
   ATP [cytosol] + H2O [cytosol] + L-Isoleucine [extracellular space] => ADP [cytosol] + H+ [cytosol] + L-Isoleucine [cytosol] + Phosphate [cytosol]
   Genes: k141_23_19 or k141_45_130 or k141_46_29

48. Inositol transport in via ABC transport
   ATP [cytosol] + H2O [cytosol] + Myo-Inositol [extracellular space] => ADP [cytosol] + H+ [cytosol] + Myo-Inositol [cytosol] + Phosphate [cytosol]
   Genes: k141_45_130

49. Inositol transport in via proton symport
   H+ [extracellular space] + Myo-Inositol [extracellular space] => H+ [cytosol] + Myo-Inositol [cytosol]
   Genes: k141_74_139

50. Potassium ABC transporter, EC 3.6.3.10, 3.6.3.12
   ATP [cytosol] + H2O [cytosol] + Potassium [extracellular space] => ADP [cytosol] + H+ [cytosol] + Potassium [cytosol] + Phosphate [cytosol]
   Genes: k141_74_146 or k141_74_147 or (k141_74_146 and k141_74_147) or (k141_74_145 and k141_74_146 and k141_74_147)

51. L-leucine transport via ABC system
   ATP [cytosol] + H2O [cytosol] + L-Leucine [extracellular space] => ADP [cytosol] + H+ [cytosol] + L-Leucine [cytosol] + Phosphate [cytosol]
   Genes: k141_23_19 or k141_45_130 or k141_46_29

52. L-leucine transport in via sodium symport
   L-Leucine [periplasm] + Sodium [periplasm] <=> L-Leucine [cytosol] + Sodium [cytosol]

53. Laminoribiose transport via ABC-transporter
   ATP [cytosol] + H2O [cytosol] + Laminaribiose [extracellular space] => ADP [cytosol] + H+ [cytosol] + Laminaribiose [cytosol] + Phosphate [cytosol]

54. Maltose transport via PEP:Pyr PTS
   Maltose [extracellular space] + Phosphoenolpyruvate [cytosol] => Maltose 6'-phosphate [cytosol] + Pyruvate [cytosol]
   Genes: k141_47_62

55. Malate HNa lactate antiporter
   2 H+ [extracellular space] + L-Lactate [cytosol] + L-Malate [extracellular space] + Sodium [cytosol] => 2 H+ [cytosol] + L-Lactate [extracellular space] + L-Malate [cytosol] + Sodium [extracellular space]
   Genes: k141_9_63

56. Mannotriose transport via ABC transporter
   ATP [cytosol] + H2O [cytosol] + Mannotriose (beta-1,4) [extracellular space] => ADP [cytosol] + H+ [cytosol] + Mannotriose (beta-1,4) [cytosol] + Phosphate [cytosol]

57. D-mannose transport via PEP:Pyr PTS
   D-Mannose [extracellular space] + Phosphoenolpyruvate [cytosol] => D-Mannose 6-phosphate [cytosol] + Pyruvate [cytosol]
   Genes: k141_47_62

58. D-methionine transport via ABC system
   ATP [cytosol] + H2O [cytosol] + D-Methionine [extracellular space] => ADP [cytosol] + H+ [cytosol] + D-Methionine [cytosol] + Phosphate [cytosol]
   Genes: k141_21_66 or k141_71_71 or k141_8_45

59. L methionine S oxide transport via ABC system
   ATP [cytosol] + H2O [cytosol] + L Methionine S oxide [extracellular space] => ADP [cytosol] + H+ [cytosol] + L Methionine S oxide [cytosol] + Phosphate [cytosol]
   Genes: k141_21_66 or k141_8_45

60. L-methionine transport via ABC system
   ATP [cytosol] + H2O [cytosol] + L-Methionine [extracellular space] => ADP [cytosol] + H+ [cytosol] + L-Methionine [cytosol] + Phosphate [cytosol]
   Genes: k141_21_66 or k141_45_130 or k141_46_29 or k141_71_71 or k141_8_45

61. Magnesium transport in/out via permease (no H+)
   Magnesium [cytosol] <=> Magnesium [extracellular space]
   Genes: k141_23_86 or k141_45_105 or k141_53_20

62. Mannitol transport via PEP:Pyr PTS
   D-Mannitol [extracellular space] + Phosphoenolpyruvate [cytosol] => D-Mannitol 1-phosphate [cytosol] + Pyruvate [cytosol]
   Genes: k141_47_60 or (k141_47_60 and k141_47_62)

63. Methanesulfonate transport via ABC system
   ATP [cytosol] + H2O [cytosol] + Methanesulfonate [extracellular space] => ADP [cytosol] + H+ [cytosol] + Methanesulfonate [cytosol] + Phosphate [cytosol]
   Genes: k141_17_46

64. NADH: quinone oxidoreductas, NQR-type
   4 H+ [cytosol] + Sodium [cytosol] + NADH [cytosol] + Ubiquinone-8 [cytosol] => 3 H+ [periplasm] + Sodium [periplasm] + NAD+ [cytosol] + Ubiquinol-8 [cytosol]
   Genes: k141_44_47 and k141_44_48 and k141_44_49 and k141_44_51

65. Sodium proton antiporter (H:NA is 2)
   2 H+ [extracellular space] + Sodium [cytosol] => 2 H+ [cytosol] + Sodium [extracellular space]
   Genes: k141_62_42 or k141_72_34 or (k141_62_42 and k141_9_63)

66. Octadecanoate transport via proton symport
   H+ [periplasm] + Octadecanoate (n-C18:0) [periplasm] => H+ [cytosol] + Octadecanoate (n-C18:0) [cytosol]

67. Octadecenoate transport via proton symport
   H+ [periplasm] + Octadecenoate (n-C18:1) [periplasm] => H+ [cytosol] + Octadecenoate (n-C18:1) [cytosol]

68. OXAt_1
   Oxalate [extracellular space] <=> Oxalate [cytosol]

69. Inorganic diphosphatase (sodium translocation)
   H2O [cytosol] + Sodium [cytosol] + Diphosphate [cytosol] => H+ [cytosol] + Sodium [extracellular space] + 2 Phosphate [cytosol]
   Genes: k141_44_46

70. Propanoyl phosphate transport (transport mechanism unknown - evidence from biolog data)
   Propanoyl phosphate [extracellular space] <=> Propanoyl phosphate [cytosol]

71. L-proline transport via ABC system
   ATP [cytosol] + H2O [cytosol] + L-Proline [extracellular space] => ADP [cytosol] + H+ [cytosol] + Phosphate [cytosol] + L-Proline [cytosol]
   Genes: k141_23_19 or k141_45_130 or k141_46_29 or k141_50_88 or k141_61_110

72. Putrescine transport via ABC system, EC 3.6.3.31
   ATP [cytosol] + H2O [cytosol] + Putrescine [extracellular space] => ADP [cytosol] + H+ [cytosol] + Phosphate [cytosol] + Putrescine [cytosol]
   Genes: k141_21_66 or k141_44_79 or k141_47_34 or k141_61_110

73. Raffinose transport in via proton symport
   H+ [extracellular space] + Raffinose [extracellular space] => H+ [cytosol] + Raffinose [cytosol]

74. L-serine transport via ABC system (periplasm)
   ATP [cytosol] + H2O [cytosol] + L-Serine [periplasm] => ADP [cytosol] + H+ [cytosol] + Phosphate [cytosol] + L-Serine [cytosol]
   Genes: k141_23_19

75. Siderophore Mediated Iron Acquisition: Staphyloferrin B transport via ABC
   ATP [cytosol] + H2O [cytosol] + Iron bound extracellular staphyloferrin A [extracellular space] => ADP [cytosol] + Fe2+ [cytosol] + H+ [cytosol] + Phosphate [cytosol] + Staphyloferrin A [cytosol]
   Genes: k141_20_12

76. Siderophore Mediated Iron Acquisition: Staphyloferrin A export
   ATP [cytosol] + H2O [cytosol] + Staphyloferrin A [cytosol] => ADP [cytosol] + H+ [cytosol] + Phosphate [cytosol] + Staphyloferrin A [extracellular space]
   Genes: k141_20_12

77. Sulfate transport in via proton symport
   H+ [extracellular space] + Sulfate [extracellular space] => H+ [cytosol] + Sulfate [cytosol]
   Genes: k141_62_55

78. Spermidine transport via ABC system, EC 3.6.3.31
   ATP [cytosol] + H2O [cytosol] + Spermidine [extracellular space] => ADP [cytosol] + H+ [cytosol] + Phosphate [cytosol] + Spermidine [cytosol]
   Genes: k141_21_66 or k141_44_79

79. Sucrose transport via PEP:Pyr PTS
   Phosphoenolpyruvate [cytosol] + Sucrose [extracellular space] => Pyruvate [cytosol] + Sucrose 6-phosphate [cytosol]
   Genes: k141_47_62

80. Sulfate transport via ABC system, EC 3.6.3.25
   ATP [cytosol] + H2O [cytosol] + Sulfate [extracellular space] => ADP [cytosol] + H+ [cytosol] + Phosphate [cytosol] + Sulfate [cytosol]
   Genes: k141_21_66 or k141_46_29 or k141_62_55 or (k141_46_29 and k141_62_55)

81. D-tartrate transport (transport mechanism unknown - evidence from biolog data)
   D-tartrate [extracellular space] <=> D-tartrate [cytosol]

82. Thiamine transport via ABC system
   ATP [cytosol] + H2O [cytosol] + Thiamin [extracellular space] => ADP [cytosol] + H+ [cytosol] + Phosphate [cytosol] + Thiamin [cytosol]
   Genes: k141_17_180

83. Trehalose transport via PEP:Pyr PTS, EC 2.7.1.69
   Phosphoenolpyruvate [cytosol] + Trehalose [extracellular space] => Pyruvate [cytosol] + Alpha,alpha'-Trehalose 6-phosphate [cytosol]
   Genes: k141_47_62

84. Thiosulfate transport via ABC system, EC 3.6.3.25
   ATP [cytosol] + H2O [cytosol] + Thiosulfate [extracellular space] => ADP [cytosol] + H+ [cytosol] + Phosphate [cytosol] + Thiosulfate [cytosol]
   Genes: k141_46_29 and k141_62_55

85. L-valine transport via ABC system
   ATP [cytosol] + H2O [cytosol] + L-Valine [extracellular space] => ADP [cytosol] + H+ [cytosol] + Phosphate [cytosol] + L-Valine [cytosol]
   Genes: k141_23_19 or k141_45_130 or k141_46_29

86. Xylotriose ABC transport
   ATP [cytosol] + H2O [cytosol] + Xylotriose [extracellular space] => ADP [cytosol] + H+ [cytosol] + Phosphate [cytosol] + Xylotriose [cytosol]

87. Oligo-xylan ABC transport
   ATP [cytosol] + H2O [cytosol] + Xylan (4 backbone units, 1 glcur side chain) [extracellular space] => ADP [cytosol] + H+ [cytosol] + Phosphate [cytosol] + Xylan (4 backbone units, 1 glcur side chain) [cytosol]

88. Xylobiose ABC transport
   ATP [cytosol] + H2O [cytosol] + Xylobiose [extracellular space] => ADP [cytosol] + H+ [cytosol] + Phosphate [cytosol] + Xylobiose [cytosol]

89. D-xylose transport via ABC system
   ATP [cytosol] + H2O [cytosol] + D-Xylose [extracellular space] => ADP [cytosol] + H+ [cytosol] + Phosphate [cytosol] + D-Xylose [cytosol]
   Genes: k141_8_45

90. D-xylose transport in via proton symport
   H+ [extracellular space] + D-Xylose [extracellular space] => H+ [cytosol] + D-Xylose [cytosol]
   Genes: k141_55_19 or k141_74_139

91. Facilitated diffusion
   Folate [extracellular space] => Folate [cytosol]

92. Acetoin transport via ABC system
   R Acetoin [extracellular space] + ATP [cytosol] + H2O [cytosol] => R Acetoin [cytosol] + ADP [cytosol] + H+ [cytosol] + Phosphate [cytosol]
   Genes: k141_45_130 or (k141_45_130 and k141_50_88 and k141_71_73)

93. Acetoin efflux  via ABC system
   R Acetoin [cytosol] + ATP [cytosol] + H2O [cytosol] => R Acetoin [extracellular space] + ADP [cytosol] + H+ [cytosol] + Phosphate [cytosol]
   Genes: k141_45_130 and k141_50_88 and k141_71_73

94. Cobalt (Co+2) transport via diffusion (extracellular to cytoplasm)
   Co2+ [cytosol] <=> Co2+ [extracellular space]
   Genes: k141_45_105 or k141_53_20

95. Cobalt transport via ABC system
   ATP [cytosol] + Co2+ [extracellular space] + H2O [cytosol] => ADP [cytosol] + Co2+ [cytosol] + H+ [cytosol] + Phosphate [cytosol]
   Genes: k141_17_46

96. Copper transport via ABC system, EC 3.6.3.4
   ATP [cytosol] + Copper [extracellular space] + H2O [cytosol] => ADP [cytosol] + Copper [cytosol] + H+ [cytosol] + Phosphate [cytosol]
   Genes: k141_74_146

97. Copper export via ATPase, EC 3.6.3.4
   ATP [cytosol] + Copper [cytosol] + H2O [cytosol] => ADP [cytosol] + Copper [extracellular space] + H+ [cytosol] + Phosphate [cytosol]
   Genes: k141_50_93 or k141_74_146 or (k141_50_93 and k141_74_146)

98. Manganese transport via ABC system, EC 3.6.3.35
   ATP [cytosol] + H2O [cytosol] + Manganese [extracellular space] => ADP [cytosol] + H+ [cytosol] + Manganese [cytosol] + Phosphate [cytosol]
   Genes: k141_16_52 or k141_17_203 or (k141_17_143 and k141_44_79) or (k141_17_143 and k141_17_202 and k141_17_203)

99. Mn2t
   2 H+ [extracellular space] + Manganese [cytosol] => 2 H+ [cytosol] + Manganese [extracellular space]
   Genes: k141_18_17

100. Manganese transport in via proton symport
   H+ [extracellular space] + Manganese [extracellular space] => H+ [cytosol] + Manganese [cytosol]
   Genes: k141_18_17

101. Molybdate transport via ABC system, EC 3.6.3.29
   ATP [cytosol] + H2O [cytosol] + Molybdate [extracellular space] => ADP [cytosol] + H+ [cytosol] + Molybdate [cytosol] + Phosphate [cytosol]
   Genes: k141_18_10 or k141_46_29 or k141_74_72

102. T06232b, EC 3.6.3.29
   ATP [cytosol] + H2O [cytosol] + Molybdate [cytosol] => ADP [cytosol] + H+ [cytosol] + Molybdate [extracellular space] + Phosphate [cytosol]
   Genes: k141_18_10

103. Nickel transport via ABC system, EC 3.6.3.24
   ATP [cytosol] + H2O [cytosol] + Nickel [extracellular space] => ADP [cytosol] + H+ [cytosol] + Nickel [cytosol] + Phosphate [cytosol]
   Genes: k141_71_71

104. Nickel transport in/out via permease(noH+)
   Nickel [cytosol] <=> Nickel [extracellular space]
   Genes: k141_45_105

105. Zinc transport out via antiport
   H+ [extracellular space] + Potassium [extracellular space] + Zinc [cytosol] => H+ [cytosol] + Potassium [cytosol] + Zinc [extracellular space]
   Genes: k141_50_34

106. Zinc transport via ABC system, EC 3.6.3.5
   ATP [cytosol] + H2O [cytosol] + Zinc [extracellular space] => ADP [cytosol] + H+ [cytosol] + Phosphate [cytosol] + Zinc [cytosol]
   Genes: k141_17_143 or k141_17_203 or (k141_17_143 and k141_17_203) or (k141_17_143 and k141_17_202 and k141_17_203)

Genes: k141_47_62, k141_45_130, k141_50_88, k141_71_73, k141_23_19, k141_46_29, k141_74_139, k141_71_71, k141_9_134, k141_50_93, k141_74_146, k141_50_34, k141_45_62, k141_61_110, k141_45_105, k141_53_20, k141_17_46, k141_21_66, k141_61_45, k141_74_111, k141_17_77, k141_20_12, k141_47_44, k141_17_203, k141_20_13, k141_20_57, k141_21_99, k141_17_17, k141_17_149, k141_8_45, k141_61_118, k141_61_114, k141_74_147, k141_74_145, k141_9_63, k141_23_86, k141_47_60, k141_16_52, k141_17_143, k141_44_79, k141_17_202, k141_18_17, k141_18_10, k141_74_72, k141_44_47, k141_44_48, k141_44_49, k141_44_51, k141_62_42, k141_72_34, k141_44_46, k141_47_34, k141_62_55, k141_17_180, k141_55_19